adenine and adenosine salvage III in an organism or community that the file does not name
Subsystem of azospira_genomic (mishakula-group/community_sampling), a genome-scale metabolic model of an organism or community that the file does not name. It holds 19 reactions and 2 genes.
The model file names no subsystems; reactions are grouped by the subsystem or pathway that their identifiers have in BiGG, VMH, KEGG or MetaCyc, so a group may be only a fragment of its pathway.

1. Adenosine:phosphate alpha-D-ribosyltransferase (oryzae_PUNP1_oryzae_c), EC 2.4.2.1
   Phosphate0 [oryzae_c] + Adenosine0 [oryzae_c] + 0.01 oryzae_PUNP1_oryzae_c upper bound [fraction_reaction] <-> Adenine0 [oryzae_c] + Ribose 1-phosphate0 [oryzae_c] + 0.01 oryzae_PUNP1_oryzae_c lower bound [fraction_reaction]
   Genes: oryzae_NC_016616_1_2683245_2683955

2. AMP:diphosphate phospho-D-ribosyltransferase (oryzae_ADPT_oryzae_c), EC 2.4.2.7
   Adenine0 [oryzae_c] + PRPP0 [oryzae_c] + 0.01 oryzae_ADPT_oryzae_c lower bound [fraction_reaction] -> PPi0 [oryzae_c] + H+0 [oryzae_c] + AMP0 [oryzae_c]
   Genes: oryzae_NC_016616_1_2863028_2863546

3. Adenosine aminohydrolase (oryzae_ADA_oryzae_c), EC 3.5.4.4
   H2O0 [oryzae_c] + H+0 [oryzae_c] + Adenosine0 [oryzae_c] + 0.01 oryzae_ADA_oryzae_c upper bound [fraction_reaction] -> NH30 [oryzae_c] + Inosine0 [oryzae_c]
   Genes: oryzae_NC_016616_1_2683245_2683955

4. inosine:phosphate alpha-D-ribosyltransferase (oryzae_PUNP5_oryzae_c), EC 2.4.2.1
   Phosphate0 [oryzae_c] + Inosine0 [oryzae_c] + 0.01 oryzae_PUNP5_oryzae_c upper bound [fraction_reaction] <-> Ribose 1-phosphate0 [oryzae_c] + HYXN0 [oryzae_c] + 0.01 oryzae_PUNP5_oryzae_c lower bound [fraction_reaction]
   Genes: oryzae_NC_016616_1_2683245_2683955

5. IMP:diphosphate phospho-D-ribosyltransferase (oryzae_HXPRT_oryzae_c), EC 2.4.2.8
   PRPP0 [oryzae_c] + HYXN0 [oryzae_c] + 0.01 oryzae_HXPRT_oryzae_c lower bound [fraction_reaction] -> PPi0 [oryzae_c] + H+0 [oryzae_c] + IMP0 [oryzae_c]

6. Deoxyadenosine aminohydrolase (oryzae_DADA_oryzae_c), EC 3.5.4.4
   H2O0 [oryzae_c] + H+0 [oryzae_c] + Deoxyadenosine0 [oryzae_c] + 0.01 oryzae_DADA_oryzae_c upper bound [fraction_reaction] -> NH30 [oryzae_c] + Deoxyinosine0 [oryzae_c]
   Genes: oryzae_NC_016616_1_2683245_2683955

7. Deoxyinosine:orthophosphate ribosyltransferase (oryzae_PUNP6_oryzae_c), EC 2.4.2.1
   Phosphate0 [oryzae_c] + Deoxyinosine0 [oryzae_c] + 0.01 oryzae_PUNP6_oryzae_c upper bound [fraction_reaction] <-> HYXN0 [oryzae_c] + deoxyribose-1-phosphate0 [oryzae_c] + 0.01 oryzae_PUNP6_oryzae_c lower bound [fraction_reaction]
   Genes: oryzae_NC_016616_1_2683245_2683955

8. Deoxyguanosine:orthophosphate ribosyltransferase (oryzae_PUNP4_oryzae_c), EC 2.4.2.1
   Phosphate0 [oryzae_c] + Deoxyguanosine0 [oryzae_c] + 0.01 oryzae_PUNP4_oryzae_c upper bound [fraction_reaction] <-> Guanine0 [oryzae_c] + deoxyribose-1-phosphate0 [oryzae_c] + 0.01 oryzae_PUNP4_oryzae_c lower bound [fraction_reaction]
   Genes: oryzae_NC_016616_1_2683245_2683955

9. deoxyuridine:orthophosphate 2-deoxy-D-ribosyltransferase (oryzae_DURIPP_oryzae_c), EC 2.4.2.1
   Phosphate0 [oryzae_c] + Deoxyuridine0 [oryzae_c] + 0.01 oryzae_DURIPP_oryzae_c upper bound [fraction_reaction] <-> Uracil0 [oryzae_c] + deoxyribose-1-phosphate0 [oryzae_c] + 0.01 oryzae_DURIPP_oryzae_c lower bound [fraction_reaction]
   Genes: oryzae_NC_016616_1_2683245_2683955

10. Deoxyadenosine:orthophosphate ribosyltransferase (oryzae_PUNP2_oryzae_c), EC 2.4.2.1
   Phosphate0 [oryzae_c] + Deoxyadenosine0 [oryzae_c] + 0.01 oryzae_PUNP2_oryzae_c upper bound [fraction_reaction] <-> Adenine0 [oryzae_c] + deoxyribose-1-phosphate0 [oryzae_c] + 0.01 oryzae_PUNP2_oryzae_c lower bound [fraction_reaction]
   Genes: oryzae_NC_016616_1_2683245_2683955

11. GMP:diphosphate 5-phospho-alpha-D-ribosyltransferase (oryzae_GPAR_oryzae_c), EC 2.4.2.7
   PRPP0 [oryzae_c] + Guanine0 [oryzae_c] + 0.01 oryzae_GPAR_oryzae_c lower bound [fraction_reaction] -> PPi0 [oryzae_c] + H+0 [oryzae_c] + GMP0 [oryzae_c]
   Genes: oryzae_NC_016616_1_2863028_2863546

12. 6-thioinosine 5'-monophosphate:diphosphate phospho-D-ribosyltransferase (oryzae__6MPURPRT_oryzae_c), EC 2.4.2.8
   PRPP0 [oryzae_c] + Mercaptopurine0 [oryzae_c] + 0.01 oryzae__6MPURPRT_oryzae_c upper bound [fraction_reaction] <-> PPi0 [oryzae_c] + 6-Thioinosine 5'-monophosphate0 [oryzae_c] + 0.01 oryzae__6MPURPRT_oryzae_c lower bound [fraction_reaction]

13. 6-thioguanosine monophosphate:diphosphate phospho-D-ribosyltransferase (oryzae_TGUAPRT_oryzae_c), EC 2.4.2.8
   PRPP0 [oryzae_c] + Thioguanine0 [oryzae_c] + 0.01 oryzae_TGUAPRT_oryzae_c upper bound [fraction_reaction] <-> PPi0 [oryzae_c] + 6-Thioguanosine monophosphate0 [oryzae_c] + 0.01 oryzae_TGUAPRT_oryzae_c lower bound [fraction_reaction]

14. guanosine:phosphate alpha-D-ribosyltransferase (oryzae_PUNP3_oryzae_c), EC 2.4.2.1
   Phosphate0 [oryzae_c] + Guanosine0 [oryzae_c] + 0.01 oryzae_PUNP3_oryzae_c upper bound [fraction_reaction] <-> Ribose 1-phosphate0 [oryzae_c] + Guanine0 [oryzae_c] + 0.01 oryzae_PUNP3_oryzae_c lower bound [fraction_reaction]
   Genes: oryzae_NC_016616_1_2683245_2683955

15. purine-nucleoside:phosphate ribosyltransferase (oryzae_PUNP8_oryzae_c), EC 2.4.2.1
   Phosphate0 [oryzae_c] + Nebularine0 [oryzae_c] + 0.01 oryzae_PUNP8_oryzae_c upper bound [fraction_reaction] <-> Ribose 1-phosphate0 [oryzae_c] + Purine0 [oryzae_c] + 0.01 oryzae_PUNP8_oryzae_c lower bound [fraction_reaction]
   Genes: oryzae_NC_016616_1_2683245_2683955

16. N-Ribosylnicotinamide:orthophosphate ribosyltransferase (oryzae_PNP_oryzae_c), EC 2.4.2.1
   Phosphate0 [oryzae_c] + N-Ribosylnicotinamide0 [oryzae_c] + 0.01 oryzae_PNP_oryzae_c upper bound [fraction_reaction] -> H+0 [oryzae_c] + Ribose 1-phosphate0 [oryzae_c] + Nicotinamide0 [oryzae_c]
   Genes: oryzae_NC_016616_1_2683245_2683955

17. Nicotinate D-ribonucleoside:orthophosphate ribosyltransferase (oryzae_NP1_oryzae_c), EC 2.4.2.1
   Phosphate0 [oryzae_c] + Nicotinate D-ribonucleoside0 [oryzae_c] + 0.01 oryzae_NP1_oryzae_c upper bound [fraction_reaction] -> H+0 [oryzae_c] + Ribose 1-phosphate0 [oryzae_c] + Niacin0 [oryzae_c]
   Genes: oryzae_NC_016616_1_2683245_2683955

18. Xanthosine:orthophosphate ribosyltransferase (oryzae_PUNP7_oryzae_c), EC 2.4.2.1
   Phosphate0 [oryzae_c] + Xanthosine0 [oryzae_c] + 0.01 oryzae_PUNP7_oryzae_c upper bound [fraction_reaction] -> Ribose 1-phosphate0 [oryzae_c] + XAN0 [oryzae_c]
   Genes: oryzae_NC_016616_1_2683245_2683955

19. XMP:pyrophosphate phosphoribosyltransferase (oryzae_XPPT_oryzae_c), EC 2.4.2.8
   PRPP0 [oryzae_c] + XAN0 [oryzae_c] + 0.01 oryzae_XPPT_oryzae_c lower bound [fraction_reaction] -> PPi0 [oryzae_c] + H+0 [oryzae_c] + XMP0 [oryzae_c]